One subsystem of AGORA2 Lachnospiraceae bacterium sp 8 1 57FAA, a genome-scale metabolic model of Lachnospiraceae bacterium sp 8 1 57FAA, version 2.01: 6 reactions and 8 genes.
Reactions are grouped by the subsystem they have in other AGORA2 strains.

1. glutamate racemase, EC 5.1.1.3
   D-Glutamate ⇌ L-glutamate  (cytoplasm)
   Genes: 665951.3.906.peg

2. Glutamine Synthetase, EC 6.3.1.2
   ATP + L-glutamate + Ammonium → ADP + L-glutamine + proton + hydrogenphosphate  (cytoplasm)
   Genes: 665951.3.1697_18.peg or 665951.3.1702_19.peg or 665951.3.999_19.peg

3. L-Glutamate:NADP+ oxidoreductase (transaminating), EC 1.4.1.13
   2 L-glutamate + Nicotinamide adenine dinucleotide phosphate ⇌ 2-Oxoglutarate + L-glutamine + proton + Nicotinamide adenine dinucleotide phosphate - reduced  (cytoplasm)
   Genes: 665951.3.peg.1699 or 665951.3.peg.751

4. glutamate dehydrogenase (NADP), EC 1.4.1.4
   L-glutamate + Water + Nicotinamide adenine dinucleotide phosphate ⇌ 2-Oxoglutarate + proton + Nicotinamide adenine dinucleotide phosphate - reduced + Ammonium  (cytoplasm)
   Genes: 665951.3.61_8.peg

5. glutamate synthase (NADH2), EC 1.4.1.13
   2-Oxoglutarate + L-glutamine + proton + Nicotinamide adenine dinucleotide - reduced → 2 L-glutamate + Nicotinamide adenine dinucleotide  (cytoplasm)
   Genes: 665951.3.1699_1.peg

6. glutamate synthase (NADPH), EC 1.4.1.13
   2-Oxoglutarate + L-glutamine + proton + Nicotinamide adenine dinucleotide phosphate - reduced → 2 L-glutamate + Nicotinamide adenine dinucleotide phosphate  (cytoplasm)
   Genes: 665951.3.peg.1699 and 665951.3.peg.751

Genes: 665951.3.1697_18.peg, 665951.3.1702_19.peg, 665951.3.999_19.peg, 665951.3.61_8.peg, 665951.3.peg.1699, 665951.3.peg.751, 665951.3.906.peg, 665951.3.1699_1.peg

Subsystem: Glutamate metabolism